One subsystem of P2_C10 (Mvgnu/glyclact), a genome-scale metabolic model of an organism or community that the file does not name: 3 reactions and 2 genes.
The model file names no subsystems; reactions are grouped by the subsystem or pathway that their identifiers have in BiGG, VMH, KEGG or MetaCyc, so a group may be only a fragment of its pathway.

- Pyridoxamine + Pyruvate ⇌ L-Alanine + Pyridoxal in the cytosol. Pyridoxamine-pyruvic transaminase, no gene assigned.
- H+ + NADPH + Pyridoxal → NADP+ + Pyridoxine in the cytosol. Pyridoxine:NADP+ 4-oxidoreductase (EC 1.1.1.65), encoded by JGCNIGKH_02352. Rhea 16129, 16130; KEGG R01708; MetaNetX MNXR103366.
- O2 + Pyridoxine → Hydrogen peroxide + Pyridoxal in the cytosol. Pyridoxine oxidase (EC 1.1.3.12, 1.4.3.5), encoded by JGCNIGKH_01320. Rhea 15033, 15034; KEGG R01711; MetaNetX MNXR103363.

Genes: JGCNIGKH_01320, JGCNIGKH_02352

Subsystem: Vitamin B6 metabolism